One subsystem of bin38.mdl (vicru93/Community-scale-metabolic-modelling-in-AD), a genome-scale metabolic model of an organism or community that the file does not name: 16 reactions and 35 genes.
The model file names no subsystems; reactions are grouped by the subsystem or pathway that their identifiers have in BiGG, VMH, KEGG or MetaCyc, so a group may be only a fragment of its pathway.

1. Shikimate:NADP+ 3-oxidoreductase, EC 1.1.1.282, 1.1.1.25
   NADP + Shikimate <-> NADPH + H+ + 3-Dehydroshikimate  (cytosol)
   Genes: bin38_IDBA_re-assembly_contigs.fa_assembly.RAST.CDS.2314 and bin38_IDBA_re-assembly_contigs.fa_assembly.RAST.CDS.2314_mRNA
   Rhea 17739, 17740; KEGG R02413; MetaNetX MNXR104378

2. L-arogenate:2-oxoglutarate aminotransferase, EC 2.6.1.78, 2.6.1.57
   Oxaloacetate + Pretyrosine <-> L-Aspartate + Prephenate  (cytosol)
   Genes: bin38_IDBA_re-assembly_contigs.fa_assembly.RAST.CDS.66 and bin38_IDBA_re-assembly_contigs.fa_assembly.RAST.CDS.66_mRNA
   Rhea 20448; KEGG R01731; MetaNetX MNXR107146

3. Prephenate:NAD+ oxidoreductase(decarboxylating), EC 1.3.1.12
   NAD + Prephenate -> NADH + CO2 + p-hydroxyphenylpyruvate  (cytosol)
   Genes: bin38_IDBA_re-assembly_contigs.fa_assembly.RAST.CDS.69_mRNA and bin38_IDBA_re-assembly_contigs.fa_assembly.RAST.CDS.69
   Rhea 13872, 13870; KEGG R01728; MetaNetX MNXR103121

4. prephenate hydro-lyase (decarboxylating; phenylpyruvate-forming), EC 4.2.1.91, 4.2.1.51
   H+ + Prephenate -> H2O + CO2 + Phenylpyruvate  (cytosol)
   Genes: bin38_IDBA_re-assembly_contigs.fa_assembly.RAST.CDS.2275 and bin38_IDBA_re-assembly_contigs.fa_assembly.RAST.CDS.2275_mRNA
   Rhea 21651; KEGG R01373; MetaNetX MNXR126086, MNXR138717

5. Phosphoenolpyruvate:3-phosphoshikimate 5-O-(1-carboxyvinyl)-transferase, EC 2.5.1.19
   Phosphoenolpyruvate + 3-phosphoshikimate <-> Phosphate + 5-O--1-Carboxyvinyl-3-phosphoshikimate  (cytosol)
   Genes: bin38_IDBA_re-assembly_contigs.fa_assembly.RAST.CDS.69_mRNA and bin38_IDBA_re-assembly_contigs.fa_assembly.RAST.CDS.69
   Rhea 21259; KEGG R03460; MetaNetX MNXR103226

6. 5-O-(1-Carboxyvinyl)-3-phosphoshikimate phosphate-lyase (chorismate-forming), EC 4.2.3.5
   5-O--1-Carboxyvinyl-3-phosphoshikimate -> Phosphate + Chorismate  (cytosol)
   Genes: bin38_IDBA_re-assembly_contigs.fa_assembly.RAST.CDS.1537_mRNA and bin38_IDBA_re-assembly_contigs.fa_assembly.RAST.CDS.1537
   Rhea 21023, 21021; KEGG R01714; MetaNetX MNXR96709

7. Chorismate pyruvate-lyase (amino-accepting), EC 4.1.3.27
   L-Glutamine + Chorismate -> Pyruvate + L-Glutamate + H+ + Anthranilate  (cytosol)
   Genes: bin38_IDBA_re-assembly_contigs.fa_assembly.RAST.CDS.1282_mRNA and bin38_IDBA_re-assembly_contigs.fa_assembly.RAST.CDS.2717 and bin38_IDBA_re-assembly_contigs.fa_assembly.RAST.CDS.1282 and bin38_IDBA_re-assembly_contigs.fa_assembly.RAST.CDS.1281 and bin38_IDBA_re-assembly_contigs.fa_assembly.RAST.CDS.2717_mRNA
   Rhea 21735; KEGG R00986; MetaNetX MNXR95843

8. N-(5-Phospho-D-ribosyl)anthranilate:pyrophosphate phosphoribosyl-transferase, EC 2.4.2.18
   Anthranilate + PRPP -> PPi + H+ + N-5-phosphoribosyl-anthranilate  (cytosol)
   Genes: bin38_IDBA_re-assembly_contigs.fa_assembly.RAST.CDS.1280 and bin38_IDBA_re-assembly_contigs.fa_assembly.RAST.CDS.1280_mRNA
   Rhea 11771; KEGG R01073; MetaNetX MNXR95842

9. N-(5-Phospho-beta-D-ribosyl)anthranilate ketol-isomerase, EC 5.3.1.24
   N-5-phosphoribosyl-anthranilate <-> 1-(2-carboxyphenylamino)-1-deoxyribulose 5-phosphate  (cytosol)
   Genes: bin38_IDBA_re-assembly_contigs.fa_assembly.RAST.CDS.1278_mRNA and bin38_IDBA_re-assembly_contigs.fa_assembly.RAST.CDS.1278
   Rhea 21541, 21543; KEGG R03509; MetaNetX MNXR103156

10. 1-(2-Carboxyphenylamino)-1-deoxy-D-ribulose-5-phosphate carboxy-lyase(cyclizing), EC 4.1.1.48
   H+ + 1-(2-carboxyphenylamino)-1-deoxyribulose 5-phosphate -> H2O + CO2 + Indoleglycerol phosphate  (cytosol)
   Genes: bin38_IDBA_re-assembly_contigs.fa_assembly.RAST.CDS.1279_mRNA and bin38_IDBA_re-assembly_contigs.fa_assembly.RAST.CDS.1279
   Rhea 23477, 23479; KEGG R03508; MetaNetX MNXR100814

11. (1S,2R)-1-C-(indol-3-yl)glycerol 3-phosphate D-glyceraldehyde-3-phosphate-lyase, EC 4.2.1.20, 4.1.2.8
   Indoleglycerol phosphate <-> Glyceraldehyde3-phosphate + indol  (cytosol)
   Genes: bin38_IDBA_re-assembly_contigs.fa_assembly.RAST.CDS.1274_mRNA and bin38_IDBA_re-assembly_contigs.fa_assembly.RAST.CDS.1276 and bin38_IDBA_re-assembly_contigs.fa_assembly.RAST.CDS.1276_mRNA and bin38_IDBA_re-assembly_contigs.fa_assembly.RAST.CDS.1274
   Rhea 14084; KEGG R02340; MetaNetX MNXR99889

12. L-serine hydro-lyase (adding indole; L-tryptophan-forming), EC 4.2.1.20, 4.2.1.122
   L-Serine + indol -> H2O + L-Tryptophan  (cytosol)
   Genes: bin38_IDBA_re-assembly_contigs.fa_assembly.RAST.CDS.1274_mRNA and bin38_IDBA_re-assembly_contigs.fa_assembly.RAST.CDS.1276 and bin38_IDBA_re-assembly_contigs.fa_assembly.RAST.CDS.1276_mRNA and bin38_IDBA_re-assembly_contigs.fa_assembly.RAST.CDS.1274
   Rhea 26437, 26435; KEGG R00674; MetaNetX MNXR104946

13. Chorismate pyruvatemutase, EC 5.4.99.5
   Chorismate -> Prephenate  (cytosol)
   Genes: bin38_IDBA_re-assembly_contigs.fa_assembly.RAST.CDS.2275 and bin38_IDBA_re-assembly_contigs.fa_assembly.RAST.CDS.2275_mRNA
   Rhea 13900; KEGG R01715; MetaNetX MNXR96708

14. chorismate pyruvate-lyase (amino-accepting; anthranilate-forming), EC 4.1.3.27
   NH3 + Chorismate -> H2O + Pyruvate + H+ + Anthranilate  (cytosol)
   Genes: bin38_IDBA_re-assembly_contigs.fa_assembly.RAST.CDS.1282_mRNA and bin38_IDBA_re-assembly_contigs.fa_assembly.RAST.CDS.2717 and bin38_IDBA_re-assembly_contigs.fa_assembly.RAST.CDS.1282 and bin38_IDBA_re-assembly_contigs.fa_assembly.RAST.CDS.1281 and bin38_IDBA_re-assembly_contigs.fa_assembly.RAST.CDS.2717_mRNA
   KEGG R00985; MetaNetX MNXR95844

15. Phosphoenolpyruvate:D-erythrose-4-phosphate C-(1-carboxyvinyl)transferase (phosphate hydrolysing, 2-carboxy-2-oxoethyl-forming), EC 2.5.1.54, 4.1.2.15
   H2O + Phosphoenolpyruvate + D-Erythrose4-phosphate -> Phosphate + DAHP  (cytosol)
   Genes: bin38_IDBA_re-assembly_contigs.fa_assembly.RAST.CDS.1277_mRNA and bin38_IDBA_re-assembly_contigs.fa_assembly.RAST.CDS.1277 and bin38_IDBA_re-assembly_contigs.fa_assembly.RAST.CDS.2274 and bin38_IDBA_re-assembly_contigs.fa_assembly.RAST.CDS.67_mRNA and bin38_IDBA_re-assembly_contigs.fa_assembly.RAST.CDS.2274_mRNA and bin38_IDBA_re-assembly_contigs.fa_assembly.RAST.CDS.67
   Rhea 14720; KEGG R01826; MetaNetX MNXR97218

16. 2-Dehydro-3-deoxy-D-arabino-heptonate 7-phosphate phosphate-lyase (cyclyzing), EC 4.2.3.4
   DAHP -> Phosphate + 5-Dehydroquinate  (cytosol)
   Genes: bin38_IDBA_re-assembly_contigs.fa_assembly.RAST.CDS.1695 and bin38_IDBA_re-assembly_contigs.fa_assembly.RAST.CDS.1291_mRNA and bin38_IDBA_re-assembly_contigs.fa_assembly.RAST.CDS.1291 and bin38_IDBA_re-assembly_contigs.fa_assembly.RAST.CDS.1695_mRNA
   Rhea 21971, 21969; KEGG R03083; MetaNetX MNXR97447

Genes: bin38_IDBA_re-assembly_contigs.fa_assembly.RAST.CDS.1274_mRNA, bin38_IDBA_re-assembly_contigs.fa_assembly.RAST.CDS.1276, bin38_IDBA_re-assembly_contigs.fa_assembly.RAST.CDS.1276_mRNA, bin38_IDBA_re-assembly_contigs.fa_assembly.RAST.CDS.1274, bin38_IDBA_re-assembly_contigs.fa_assembly.RAST.CDS.69_mRNA, bin38_IDBA_re-assembly_contigs.fa_assembly.RAST.CDS.69, bin38_IDBA_re-assembly_contigs.fa_assembly.RAST.CDS.1695, bin38_IDBA_re-assembly_contigs.fa_assembly.RAST.CDS.1291_mRNA, bin38_IDBA_re-assembly_contigs.fa_assembly.RAST.CDS.1291, bin38_IDBA_re-assembly_contigs.fa_assembly.RAST.CDS.1695_mRNA, bin38_IDBA_re-assembly_contigs.fa_assembly.RAST.CDS.1282_mRNA, bin38_IDBA_re-assembly_contigs.fa_assembly.RAST.CDS.2717, bin38_IDBA_re-assembly_contigs.fa_assembly.RAST.CDS.1282, bin38_IDBA_re-assembly_contigs.fa_assembly.RAST.CDS.1281, bin38_IDBA_re-assembly_contigs.fa_assembly.RAST.CDS.2717_mRNA, bin38_IDBA_re-assembly_contigs.fa_assembly.RAST.CDS.2275, bin38_IDBA_re-assembly_contigs.fa_assembly.RAST.CDS.2275_mRNA, bin38_IDBA_re-assembly_contigs.fa_assembly.RAST.CDS.2314, bin38_IDBA_re-assembly_contigs.fa_assembly.RAST.CDS.2314_mRNA, bin38_IDBA_re-assembly_contigs.fa_assembly.RAST.CDS.1537_mRNA, bin38_IDBA_re-assembly_contigs.fa_assembly.RAST.CDS.1537, bin38_IDBA_re-assembly_contigs.fa_assembly.RAST.CDS.66, bin38_IDBA_re-assembly_contigs.fa_assembly.RAST.CDS.66_mRNA, bin38_IDBA_re-assembly_contigs.fa_assembly.RAST.CDS.1278_mRNA, bin38_IDBA_re-assembly_contigs.fa_assembly.RAST.CDS.1278, bin38_IDBA_re-assembly_contigs.fa_assembly.RAST.CDS.1280, bin38_IDBA_re-assembly_contigs.fa_assembly.RAST.CDS.1280_mRNA, bin38_IDBA_re-assembly_contigs.fa_assembly.RAST.CDS.1277_mRNA, bin38_IDBA_re-assembly_contigs.fa_assembly.RAST.CDS.1277, bin38_IDBA_re-assembly_contigs.fa_assembly.RAST.CDS.2274, bin38_IDBA_re-assembly_contigs.fa_assembly.RAST.CDS.67_mRNA, bin38_IDBA_re-assembly_contigs.fa_assembly.RAST.CDS.2274_mRNA, bin38_IDBA_re-assembly_contigs.fa_assembly.RAST.CDS.67, bin38_IDBA_re-assembly_contigs.fa_assembly.RAST.CDS.1279_mRNA, bin38_IDBA_re-assembly_contigs.fa_assembly.RAST.CDS.1279

Subsystem: Phenylalanine, tyrosine and tryptophan biosynthesis